Cardiolipin Biosynthesis CL(12:0/a-15:0/i-15:0/16:0) (PW193962)

Organism: Homo sapiens
Category: Metabolic

Reactions among these elements
1. Dihydroxyacetone phosphate + NADH => Glycerol 3-phosphate + NAD; enzyme: Glycerol-3-phosphate dehydrogenase [NAD(+)], cytoplasmic (GPD1)
2. Lauroyl-CoA + Glycerol 3-phosphate => Coenzyme A + LysoPA(12:0/0:0); enzyme: Glycerol-3-phosphate acyltransferase (GPAM), glycerol-3-phosphate acyltransferase

Proteins
Glycerol-3-phosphate dehydrogenase [NAD(+)], cytoplasmic (GPD1, P21695); 1-Acyl-sn-glycerol-3-phosphate acyltransferase epsilon (AGPAT5, Q9NUQ2); Phosphatidate cytidylyltransferase 2 (CDS2, O95674); CDP-diacylglycerol--glycerol-3-phosphate 3-phosphatidyltransferase, mitochondrial (PGS1, Q32NB8); Phosphatidylglycerophosphatase and protein-tyrosine phosphatase 1 (PTPMT1, Q8WUK0); Cardiolipin synthase (CRLS1, Q9UJA2); Glycerol-3-phosphate acyltransferase

Genes in the diagram
GPAM

Metabolites
Anteisopentadecanoyl-CoA; Coenzyme A; Cytidine monophosphate; Cytidine triphosphate; Dihydroxyacetone phosphate; Glycerol 3-phosphate; Hydrogen Ion; Lauroyl-CoA; LysoPA(12:0/0:0); NAD; NADH; PG(16:0/16:0); Phosphate; Pyrophosphate; Water

Summary
Cardiolipin (CL) is an important component of the inner mitochondrial membrane where it constitutes about 20% of the total lipid composition. It is essential for the optimal function of numerous enzymes that are involved in mitochondrial energy metabolism (Wikipedia). Cardiolipin biosynthesis occurs mainly in the mitochondria, but there also exists an alternative synthesis route for CDP-diacylglycerol that takes place in the endoplasmic reticulum. This second route may supplement this pathway. All membrane-localized enzymes are coloured dark green in the image. First, dihydroxyacetone phosphate (or glycerone phosphate) from glycolysis is used by the cytosolic enzyme glycerol-3-phosphate dehydrogenase [NAD(+)] to synthesize sn-glycerol 3-phosphate. Second, the mitochondrial outer membrane enzyme glycerol-3-phosphate acyltransferase esterifies an acyl-group to the sn-1 position of sn-glycerol 3-phosphate to form 1-acyl-sn-glycerol 3-phosphate (lysophosphatidic acid or LPA). Third, the enzyme 1-acyl-sn-glycerol-3-phosphate acyltransferase converts LPA into phosphatidic acid (PA or 1,2-diacyl-sn-glycerol 3-phosphate) by esterifying an acyl-group to the sn-2 position of the glycerol backbone. PA is then transferred to the inner mitochondrial membrane to continue cardiolipin synthesis. Fourth, magnesium-dependent phosphatidate cytidylyltransferase catalyzes the conversion of PA into CDP-diacylglycerol. Fifth, CDP-diacylglycerol--glycerol-3-phosphate 3-phosphatidyltransferase synthesizes phosphatidylglycerophosphate (PGP). Sixth, phosphatidylglycerophosphatase and protein-tyrosine phosphatase dephosphorylates PGP to form phosphatidylglycerol (PG). Last, cardiolipin synthase catalyzes the synthesis of cardiolipin by transferring a phosphatidyl group from a second CDP-diacylglycerol to PG. It requires a divalent metal cation cofactor.

References
PMID 16678169, PMID 21173190, PMID 22409430, PMID 18238778